Transport, extracellular in an organism or community that the file does not name
Subsystem of Automatically generated model for Zebrafish-Liver-het - Zebrafish-Liver-het (SimonLammmm/ad-pd-retinoid), a genome-scale metabolic model of an organism or community that the file does not name. It holds 157 reactions.
The model file names no subsystems; reactions are grouped by the subsystem or pathway that their identifiers have in BiGG, VMH, KEGG or MetaCyc, so a group may be only a fragment of its pathway.

- H2O [cytoplasm] + ATP [cytoplasm] + Calcium [cytoplasm] → ADP [cytoplasm] + Phosphate [cytoplasm] + Calcium [extracellular space]. Ca2+-transporting ATPase [plasma membrane] (EC 3.6.3.8), no gene assigned.
- O2 [extracellular space] → O2 [cytoplasm]. Oxygen transport via diffusion, no gene assigned.
- 2 H2O [cytoplasm] + 2 ATP [cytoplasm] + 3 5htrp c [cytoplasm] → 2 ADP [cytoplasm] + 2 Phosphate [cytoplasm] + 2 H+ [cytoplasm] + 3 5htrp c [extracellular space]. 5-hydroxy-L-tryptophan secretion via secretory vesicle (ATP driven), no gene assigned.
- 2 H2O [cytoplasm] + 2 ATP [cytoplasm] + 3 Ach c [cytoplasm] → 2 ADP [cytoplasm] + 2 Phosphate [cytoplasm] + 2 H+ [cytoplasm] + 3 Ach c [extracellular space]. Acetylcholine secretion via secretory vesicle (ATP driven), no gene assigned.
- Adenosine [extracellular space] ⇌ Adenosine [cytoplasm]. adenosine facilated transport in cytosol, no gene assigned.
- 2 H2O [cytoplasm] + 2 ATP [cytoplasm] + 3 Adrnl c [cytoplasm] → 2 ADP [cytoplasm] + 2 Phosphate [cytoplasm] + 2 H+ [cytoplasm] + 3 Adrnl c [extracellular space]. Adrenaline secretion via secretory vesicle (ATP driven), no gene assigned.
- H2O [cytoplasm] + ATP [cytoplasm] + Ahandrostanglc c [cytoplasm] → ADP [cytoplasm] + Phosphate [cytoplasm] + H+ [cytoplasm] + Ahandrostanglc c [extracellular space]. glucuronidated compound transport, no gene assigned.
- H2O [cytoplasm] + ATP [cytoplasm] + Andrstrnglc c [cytoplasm] → ADP [cytoplasm] + Phosphate [cytoplasm] + H+ [cytoplasm] + Andrstrnglc c [extracellular space]. glucuronidated compound transport, no gene assigned.
- L-Arginine [extracellular space] + Sodium [extracellular space] → L-Arginine [cytoplasm] + Sodium [cytoplasm]. L-arginine transport in via sodium symport, no gene assigned.
- L-Ascorbate [extracellular space] + Sodium [extracellular space] ⇌ L-Ascorbate [cytoplasm] + Sodium [cytoplasm]. L-ascorbate transport via proton symport, no gene assigned.
- H2O [cytoplasm] + ATP [cytoplasm] + 3 Beta-Alanine [cytoplasm] → ADP [cytoplasm] + Phosphate [cytoplasm] + H+ [cytoplasm] + 3 Beta-Alanine [extracellular space]. B-alanine secretion via secretory vesicle (ATP driven), no gene assigned.
- H+ [extracellular space] + Biotin [extracellular space] ⇌ H+ [cytoplasm] + Biotin [cytoplasm]. Biotin reversible transport via proton symport, no gene assigned.
- H+ [cytoplasm] + Biotin [extracellular space] → H+ [extracellular space] + Biotin [cytoplasm]. Biotin uptake (antiport), no gene assigned.
- H2O [cytoplasm] + ATP [cytoplasm] + CAMP [cytoplasm] → ADP [cytoplasm] + Phosphate [cytoplasm] + H+ [cytoplasm] + CAMP [extracellular space]. cAMP transport (ATP-dependent), no gene assigned.
- H2O [cytoplasm] + ATP [cytoplasm] + 3',5'-Cyclic GMP [cytoplasm] → ADP [cytoplasm] + Phosphate [cytoplasm] + H+ [cytoplasm] + 3',5'-Cyclic GMP [extracellular space]. cGMP transport (ATP-dependent), no gene assigned.
- Choline [extracellular space] ⇌ Choline [cytoplasm]. Choline uniport, no gene assigned.
- Citrate [extracellular space] + 2 Sodium [extracellular space] ⇌ Citrate [cytoplasm] + 2 Sodium [cytoplasm]. citrate transport via sodium symport, no gene assigned.
- Citrate [extracellular space] + 4 Sodium [extracellular space] ⇌ Citrate [cytoplasm] + 4 Sodium [cytoplasm]. citrate transport via sodium symport, no gene assigned.
- Cytidine [extracellular space] ⇌ Cytidine [cytoplasm]. cytidine facilated transport in cytosol, no gene assigned.
- Dhdascb c [extracellular space] ⇌ Dhdascb c [cytoplasm]. dehydroascorbate transport (uniport), no gene assigned.
- H2O [cytoplasm] + ATP [cytoplasm] + Estriolglc c [cytoplasm] → ADP [cytoplasm] + Phosphate [cytoplasm] + H+ [cytoplasm] + Estriolglc c [extracellular space]. glucuronidated compound transport, no gene assigned.
- Fe2+ [extracellular space] → Fe2+ [cytoplasm]. Iron  II  transport, no gene assigned.
- D-Fructose [extracellular space] ⇌ D-Fructose [cytoplasm]. D-fructose transport in via uniport, no gene assigned.
- D-Fructose [extracellular space] + Sodium [extracellular space] ⇌ D-Fructose [cytoplasm] + Sodium [cytoplasm]. D-fructose transport via sodium cotransport, no gene assigned.
- D-Galactose [extracellular space] ⇌ D-Galactose [cytoplasm]. galactose transport (uniport), no gene assigned.
- D-Galactose [extracellular space] + Sodium [extracellular space] ⇌ D-Galactose [cytoplasm] + Sodium [cytoplasm]. galactose transport via sodium symport, no gene assigned.
- D-Glucosamine [extracellular space] ⇌ D-Glucosamine [cytoplasm]. glucosamine transport (uniport), no gene assigned.
- D-glucose [extracellular space] + Sodium [extracellular space] ⇌ D-glucose [cytoplasm] + Sodium [cytoplasm]. glucose transport via sodium symport, no gene assigned.
- Guanosine [extracellular space] ⇌ Guanosine [cytoplasm]. guanosine facilated transport in cytosol, no gene assigned.
- L-Histidine [extracellular space] + Sodium [extracellular space] → L-histidine [cytoplasm] + Sodium [cytoplasm]. L-histidine transport in via sodium symport, no gene assigned.
- H+ [cytoplasm] + L-Histidine [extracellular space] + 2 Sodium [extracellular space] ⇌ H+ [extracellular space] + L-histidine [cytoplasm] + 2 Sodium [cytoplasm]. Histidine transport (Na, H coupled), no gene assigned.
- L-Isoleucine [extracellular space] + Sodium [extracellular space] → L-Isoleucine [cytoplasm] + Sodium [cytoplasm]. L-isoleucine transport in via sodium symport, no gene assigned.
- L-Isoleucine [extracellular space] ⇌ L-Isoleucine [cytoplasm]. L-isoleucine transport via diffusion (extracellular to cytosol), no gene assigned.
- H+ [extracellular space] + Myo-Inositol [extracellular space] ⇌ H+ [cytoplasm] + Myo-Inositol [cytoplasm]. inositol transport in via proton symport, no gene assigned.
- Myo-Inositol [extracellular space] + Sodium [extracellular space] ⇌ Myo-Inositol [cytoplasm] + Sodium [cytoplasm]. inositol transport via sodium symport, no gene assigned.
- Myo-Inositol [extracellular space] + 2 Sodium [extracellular space] ⇌ Myo-Inositol [cytoplasm] + 2 Sodium [cytoplasm]. inositol transport via sodium symport, no gene assigned.
- Inosine [extracellular space] ⇌ Inosine [cytoplasm]. Inosine transport (diffusion), no gene assigned.
- H+ [extracellular space] + L-Lactate [extracellular space] ⇌ H+ [cytoplasm] + L-Lactate [cytoplasm]. L-lactate reversible transport via proton symport, no gene assigned.
- Maltose [extracellular space] ⇌ Maltose [cytoplasm]. maltose transport (uniport), no gene assigned.
- D-Mannose [extracellular space] ⇌ D-Mannose [cytoplasm]. mannose transport (uniport), no gene assigned.
- D-Mannose [extracellular space] + Sodium [extracellular space] ⇌ D-Mannose [cytoplasm] + Sodium [cytoplasm]. D-mannose transport via sodium cotransport, no gene assigned.
- L-Methionine [extracellular space] + Sodium [extracellular space] → L-Methionine [cytoplasm] + Sodium [cytoplasm]. L-methionine transport in via sodium symport, no gene assigned.
- L-Methionine [extracellular space] ⇌ L-Methionine [cytoplasm]. L-methionine transport via diffusion (extracellular to cytosol), no gene assigned.
- Sodium [extracellular space] ⇌ Sodium [cytoplasm]. sodium transport (uniport), no gene assigned.
- H+ [extracellular space] + Sodium [cytoplasm] ⇌ H+ [cytoplasm] + Sodium [extracellular space]. sodium proton antiporter (H:NA is 1:1), no gene assigned.
- Protoheme [extracellular space] → Protoheme [cytoplasm]. heme transport, no gene assigned.
- L-Phenylalanine [extracellular space] + Sodium [extracellular space] → L-Phenylalanine [cytoplasm] + Sodium [cytoplasm]. L-phenylalanine transport in via sodium symport, no gene assigned.
- L-Phenylalanine [extracellular space] ⇌ L-Phenylalanine [cytoplasm]. L-phenylalanine transport via diffusion (extracellular to cytosol), no gene assigned.
- Phosphate [extracellular space] + 1.5 Sodium [extracellular space] ⇌ Phosphate [cytoplasm] + 1.5 Sodium [cytoplasm]. phosphate transport in/out via Na+ symporter, no gene assigned.
- H+ [extracellular space] + L-Proline [extracellular space] ⇌ H+ [cytoplasm] + L-Proline [cytoplasm]. L-proline reversible transport via proton symport, no gene assigned.
- L-Proline [extracellular space] + Sodium [extracellular space] → L-Proline [cytoplasm] + Sodium [cytoplasm]. Na+/Proline-L symporter, no gene assigned.
- Sulfate [extracellular space] + 2 Sodium [extracellular space] ⇌ Sulfate [cytoplasm] + 2 Sodium [cytoplasm]. sulfate transport via sodium symport, no gene assigned.
- Sulfate [extracellular space] + 3 Sodium [extracellular space] ⇌ Sulfate [cytoplasm] + 3 Sodium [cytoplasm]. sulfate transport via sodium symport (3:1), no gene assigned.
- Sphs1p c [cytoplasm] ⇌ Sphs1p c [extracellular space]. sphingosine-1-phosphate transport, no gene assigned.
- Succinate [extracellular space] + 2 Sodium [extracellular space] ⇌ Succinate [cytoplasm] + 2 Sodium [cytoplasm]. succinate transport via sodium symport, no gene assigned.
- Thymidine [extracellular space] → Thymidine [cytoplasm]. thymd transport, no gene assigned.
- L-Tryptophan [extracellular space] ⇌ L-tryptophan [cytoplasm]. L-tryptophan transport, no gene assigned.
- L-Tryptophan [extracellular space] + Sodium [extracellular space] → L-tryptophan [cytoplasm] + Sodium [cytoplasm]. L-tryptophan transport in via sodium symport, no gene assigned.
- H2O [cytoplasm] + ATP [cytoplasm] + Tststeroneglc c [cytoplasm] → ADP [cytoplasm] + Phosphate [cytoplasm] + H+ [cytoplasm] + Tststeroneglc c [extracellular space]. glucuronidated compound transport, no gene assigned.
- L-Tyrosine [extracellular space] ⇌ L-Tyrosine [cytoplasm]. L-tyrosine transport, no gene assigned.
- L-Tyrosine [extracellular space] + Sodium [extracellular space] → L-Tyrosine [cytoplasm] + Sodium [cytoplasm]. L-tyrosine transport in via sodium symport, no gene assigned.
- Uridine [extracellular space] ⇌ Uridine [cytoplasm]. uridine facilated transport in cytosol, no gene assigned.
- L-Valine [extracellular space] + Sodium [extracellular space] → L-Valine [cytoplasm] + Sodium [cytoplasm]. L-valine transport in via sodium symport, no gene assigned.
- L-Valine [extracellular space] ⇌ L-Valine [cytoplasm]. L-valine transport via diffusion (extracellular to cytosol), no gene assigned.
- H2O + cholesterol ester → H+ + Chsterol c + R total in the extracellular space. hydrolysis of cholesterol ester by cholesterol esterase  [plasma membrane] (EC 3.1.1.13), no gene assigned.
- Diacylglycerol [extracellular space] ⇌ Diacylglycerol [cytoplasm]. diacylglycerol transport, no gene assigned.
- Phosphatidylethanolamine [cytoplasm] ⇌ Phosphatidylethanolamine [extracellular space]. phosphatidylethanolamine transport, no gene assigned.
- 2 Bicarbonate [extracellular space] + Sodium [extracellular space] ⇌ 2 Bicarbonate [cytoplasm] + Sodium [cytoplasm]. bicarbonate transport (Na/HCO3 1:2 cotransport), no gene assigned.
- 3 Bicarbonate [extracellular space] + Sodium [extracellular space] ⇌ 3 Bicarbonate [cytoplasm] + Sodium [cytoplasm]. bicarbonate transport (Na/HCO3 cotransport), no gene assigned.
- Bicarbonate [cytoplasm] + Bildglcur c [extracellular space] ⇌ Bicarbonate [extracellular space] + Bildglcur c [cytoplasm]. bilirubin beta-diglucuronide transport via bicarbonate countertransport, no gene assigned.
- H2O [cytoplasm] + ATP [cytoplasm] + Bildglcur c [cytoplasm] → ADP [cytoplasm] + Phosphate [cytoplasm] + H+ [cytoplasm] + Bildglcur c [extracellular space]. bilirubin beta-diglucuronide transport MDR, no gene assigned.
- Bicarbonate [extracellular space] + Chloride [cytoplasm] ⇌ Bicarbonate [cytoplasm] + Chloride [extracellular space]. bicarbonate transport (Cl-/HCO3- exchange), no gene assigned.
- Formate [cytoplasm] + 2 Chloride [extracellular space] → Formate [extracellular space] + 2 Chloride [cytoplasm]. chloride transport via formate countertransport, no gene assigned.
- Glycine [extracellular space] + Chloride [extracellular space] + 2 Sodium [extracellular space] ⇌ Glycine [cytoplasm] + Chloride [cytoplasm] + 2 Sodium [cytoplasm]. glycine reversible transport via sodium and chloride symport (2:1:1), no gene assigned.
- H+ [cytoplasm] + Bicarbonate [extracellular space] + Chloride [cytoplasm] + Sodium [extracellular space] ⇌ H+ [extracellular space] + Bicarbonate [cytoplasm] + Chloride [extracellular space] + Sodium [cytoplasm]. bicarbonate transport (HCl/NaHCO3 exchange), no gene assigned.
- Bicarbonate [cytoplasm] + 2 Chloride [extracellular space] → Bicarbonate [extracellular space] + 2 Chloride [cytoplasm]. chloride transport via bicarbonate countertransport (2:1), no gene assigned.
- 2 Sulfate [extracellular space] + Chloride [cytoplasm] → 2 Sulfate [cytoplasm] + Chloride [extracellular space]. sulfate transport via chloride countertransport (2:1), no gene assigned.
- Bicarbonate [extracellular space] + Sodium [extracellular space] ⇌ Bicarbonate [cytoplasm] + Sodium [cytoplasm]. bicarbonate transport (Na/HCO3 cotransport), no gene assigned.
- Bicarbonate [cytoplasm] + Prostge2 c [extracellular space] ⇌ Bicarbonate [extracellular space] + Prostge2 c [cytoplasm]. prostaglandin transport via bicarbonate countertransport, no gene assigned.
- Prostge2 c [extracellular space] ⇌ Prostge2 c [cytoplasm]. prostaglandin uniport, no gene assigned.
- H2O [cytoplasm] + ATP [cytoplasm] + Prostge2 c [cytoplasm] → ADP [cytoplasm] + Phosphate [cytoplasm] + H+ [cytoplasm] + Prostge2 c [extracellular space]. prostaglandine E2 transport (ATP-dependent), no gene assigned.
- Sulfate [extracellular space] + 2 Bicarbonate [cytoplasm] → Sulfate [cytoplasm] + 2 Bicarbonate [extracellular space]. sulfate transport via bicarbonate countertransport, no gene assigned.
- Glycine [cytoplasm] + D-Alanine [extracellular space] ⇌ Glycine [extracellular space] + D-Alanine [cytoplasm]. D-alanine/glycine reversible exchange, no gene assigned.
- L-Glutamine [cytoplasm] + D-Alanine [extracellular space] ⇌ L-Glutamine [extracellular space] + D-Alanine [cytoplasm]. L-alanine/glutamine reversible exchange, no gene assigned.
- L-Alanine [extracellular space] + L-Glutamine [cytoplasm] ⇌ L-Alanine [cytoplasm] + L-Glutamine [extracellular space]. L-alanine/glutamine reversible exchange, no gene assigned.
- Glycine [cytoplasm] + L-Alanine [extracellular space] ⇌ Glycine [extracellular space] + L-Alanine [cytoplasm]. L-alanine/glycine reversible exchange, no gene assigned.
- L-Alanine [extracellular space] + H+ [extracellular space] ⇌ L-Alanine [cytoplasm] + H+ [cytoplasm]. L-alanine reversible transport via proton symport, no gene assigned.
- L-Alanine [extracellular space] + H+ [cytoplasm] + 2 Sodium [extracellular space] ⇌ L-Alanine [cytoplasm] + H+ [extracellular space] + 2 Sodium [cytoplasm]. Alanine transport (Na, H coupled), no gene assigned.
- L-Alanine [cytoplasm] + L-Asparagine [extracellular space] + Sodium [extracellular space] → L-Alanine [extracellular space] + L-Asparagine [cytoplasm] + Sodium [cytoplasm]. L-alanine/L-asparagine Na-dependent exchange (Asn-L in), no gene assigned.
- L-Alanine [extracellular space] + L-Asparagine [cytoplasm] + Sodium [extracellular space] → L-Alanine [cytoplasm] + L-Asparagine [extracellular space] + Sodium [cytoplasm]. L-alanine/L-asparagine Na-dependent exchange (Ala-L in), no gene assigned.
- L-Alanine [cytoplasm] + L-Cysteine [extracellular space] + Sodium [extracellular space] → L-Alanine [extracellular space] + L-Cysteine [cytoplasm] + Sodium [cytoplasm]. L-alanine/L-cysteine Na-dependent exchange (Ala-L in), no gene assigned.
- L-Alanine [extracellular space] + L-Cysteine [cytoplasm] + Sodium [extracellular space] → L-Alanine [cytoplasm] + L-Cysteine [extracellular space] + Sodium [cytoplasm]. L-alanine/L-cysteine Na-dependent exchange (Ala-L in), no gene assigned.
- L-Alanine [cytoplasm] + L-Glutamine [extracellular space] + Sodium [extracellular space] → L-Alanine [extracellular space] + L-Glutamine [cytoplasm] + Sodium [cytoplasm]. L-alanine/L-glutamine Na-dependent exchange (Gln-L in), no gene assigned.
- L-Alanine [extracellular space] + L-Glutamine [cytoplasm] + Sodium [extracellular space] → L-Alanine [cytoplasm] + L-Glutamine [extracellular space] + Sodium [cytoplasm]. L-alanine/L-glutamine Na-dependent exchange (Ala-L in), no gene assigned.
- L-Alanine [cytoplasm] + L-Serine [extracellular space] + Sodium [extracellular space] → L-Alanine [extracellular space] + L-Serine [cytoplasm] + Sodium [cytoplasm]. L-alanine/L-serine Na-dependent exchange (Ser-L in), no gene assigned.
- L-Alanine [extracellular space] + L-Serine [cytoplasm] + Sodium [extracellular space] → L-Alanine [cytoplasm] + L-Serine [extracellular space] + Sodium [cytoplasm]. L-alanine/L-serine Na-dependent exchange (Ala-L in), no gene assigned.
- L-Alanine [cytoplasm] + L-Threonine [extracellular space] + Sodium [extracellular space] → L-Alanine [extracellular space] + L-Threonine [cytoplasm] + Sodium [cytoplasm]. L-alanine/L-threonine Na-dependent exchange (Thr-L in), no gene assigned.
- L-Alanine [extracellular space] + L-Threonine [cytoplasm] + Sodium [extracellular space] → L-Alanine [cytoplasm] + L-Threonine [extracellular space] + Sodium [cytoplasm]. L-alanine/L-threonine Na-dependent exchange (Ala-L in), no gene assigned.
- L-Asparagine [cytoplasm] + L-Threonine [extracellular space] + Sodium [extracellular space] → L-Asparagine [extracellular space] + L-Threonine [cytoplasm] + Sodium [cytoplasm]. L-threonine/L-asparagine Na-dependent exchange (Thr-L in), no gene assigned.
- L-Cysteine [cytoplasm] + L-Asparagine [extracellular space] + Sodium [extracellular space] → L-Cysteine [extracellular space] + L-Asparagine [cytoplasm] + Sodium [cytoplasm]. L-cysteine/L-asparagine Na-dependent exchange (Asn-L in), no gene assigned.
- H+ [cytoplasm] + L-Asparagine [extracellular space] + 2 Sodium [extracellular space] ⇌ H+ [extracellular space] + L-Asparagine [cytoplasm] + 2 Sodium [cytoplasm]. Asparagine transport (Na, H coupled), no gene assigned.
- L-Cysteine [extracellular space] + L-Asparagine [cytoplasm] + Sodium [extracellular space] → L-Cysteine [cytoplasm] + L-Asparagine [extracellular space] + Sodium [cytoplasm]. L-cysteine/L-asparagine Na-dependent exchange (Cys-L in), no gene assigned.
- L-Glutamine [cytoplasm] + L-Asparagine [extracellular space] + Sodium [extracellular space] → L-Glutamine [extracellular space] + L-Asparagine [cytoplasm] + Sodium [cytoplasm]. L-glutamine/L-asparagine Na-dependent exchange (Asn-L in), no gene assigned.
- L-Glutamine [extracellular space] + L-Asparagine [cytoplasm] + Sodium [extracellular space] → L-Glutamine [cytoplasm] + L-Asparagine [extracellular space] + Sodium [cytoplasm]. L-glutamine/L-asparagine Na-dependent exchange (Gln-L in), no gene assigned.
- L-Serine [cytoplasm] + L-Asparagine [extracellular space] + Sodium [extracellular space] → L-Serine [extracellular space] + L-Asparagine [cytoplasm] + Sodium [cytoplasm]. L-serine/L-asparagine Na-dependent exchange (Asn-L in), no gene assigned.
- L-Serine [extracellular space] + L-Asparagine [cytoplasm] + Sodium [extracellular space] → L-Serine [cytoplasm] + L-Asparagine [extracellular space] + Sodium [cytoplasm]. L-serine/L-asparagine Na-dependent exchange (Ser-L in), no gene assigned.
- L-Asparagine [extracellular space] + L-Threonine [cytoplasm] + Sodium [extracellular space] → L-Asparagine [cytoplasm] + L-Threonine [extracellular space] + Sodium [cytoplasm]. L-threonine/L-asparagine Na-dependent exchange (Asn-L in), no gene assigned.
- L-Cysteine [cytoplasm] + L-Threonine [extracellular space] + Sodium [extracellular space] → L-Cysteine [extracellular space] + L-Threonine [cytoplasm] + Sodium [cytoplasm]. L-cysteine/L-threonine Na-dependent exchange (Thr-L in), no gene assigned.
- L-Glutamine [cytoplasm] + L-Cysteine [extracellular space] + Sodium [extracellular space] → L-Glutamine [extracellular space] + L-Cysteine [cytoplasm] + Sodium [cytoplasm]. L-cysteine/L-glutamine Na-dependent exchange (Cys-L in), no gene assigned.
- L-Glutamine [cytoplasm] + L-Cysteine [extracellular space] ⇌ L-Glutamine [extracellular space] + L-Cysteine [cytoplasm]. L-cysteine/L-glutamine reversible exchanger, no gene assigned.
- Glycine [extracellular space] + L-Cysteine [cytoplasm] → Glycine [cytoplasm] + L-Cysteine [extracellular space]. L-cysteine/glycine exchanger, no gene assigned.
- L-Serine [cytoplasm] + L-Cysteine [extracellular space] + Sodium [extracellular space] → L-Serine [extracellular space] + L-Cysteine [cytoplasm] + Sodium [cytoplasm]. L-serine/L-cysteine Na-dependent exchange (Cys-L in), no gene assigned.
- L-Cysteine [extracellular space] ⇌ L-Cysteine [cytoplasm]. L-cysteine transport via diffusion (extracellular to cytosol), no gene assigned.
- L-Glutamine [extracellular space] + L-Cysteine [cytoplasm] + Sodium [extracellular space] → L-Glutamine [cytoplasm] + L-Cysteine [extracellular space] + Sodium [cytoplasm]. L-cysteine/L-glutamine Na-dependent exchange (Gln-L in), no gene assigned.
- L-Cysteine [extracellular space] + L-Threonine [cytoplasm] + Sodium [extracellular space] → L-Cysteine [cytoplasm] + L-Threonine [extracellular space] + Sodium [cytoplasm]. L-cysteine/L-threonine Na-dependent exchange (Cys-L in), no gene assigned.
- L-Serine [extracellular space] + L-Cysteine [cytoplasm] + Sodium [extracellular space] → L-Serine [cytoplasm] + L-Cysteine [extracellular space] + Sodium [cytoplasm]. L-serine/L-cysteine Na-dependent exchange (Ser-L in), no gene assigned.
- L-Cysteine [extracellular space] + Sodium [extracellular space] → L-Cysteine [cytoplasm] + Sodium [cytoplasm]. L-cysteine reversible transport via sodium symport, no gene assigned.
- L-Serine [cytoplasm] + L-Cystine [extracellular space] → L-Serine [extracellular space] + L-Cystine [cytoplasm]. L-cystine/glycine exchanger (cystine in), no gene assigned.
- L-Glutamine [cytoplasm] + L-Serine [extracellular space] + Sodium [extracellular space] → L-Glutamine [extracellular space] + L-Serine [cytoplasm] + Sodium [cytoplasm]. L-serine/L-glutamine Na-dependent exchange (Ser-L in), no gene assigned.
- L-Glutamine [extracellular space] + L-Serine [cytoplasm] + Sodium [extracellular space] → L-Glutamine [cytoplasm] + L-Serine [extracellular space] + Sodium [cytoplasm]. L-serine/L-glutamine Na-dependent exchange (Gln-L in), no gene assigned.
- L-Glutamine [extracellular space] + H+ [cytoplasm] + 2 Sodium [extracellular space] ⇌ L-Glutamine [cytoplasm] + H+ [extracellular space] + 2 Sodium [cytoplasm]. Glutamine transport (Na, H coupled), no gene assigned.
- L-Glutamine [cytoplasm] + L-Serine [extracellular space] ⇌ L-Glutamine [extracellular space] + L-Serine [cytoplasm]. L-Serine/Glutamine reversible exchange, no gene assigned.
- L-Glutamine [extracellular space] + L-Threonine [cytoplasm] + Sodium [extracellular space] → L-Glutamine [cytoplasm] + L-Threonine [extracellular space] + Sodium [cytoplasm]. L-threonine/L-glutamine Na-dependent exchange (Gln-L in), no gene assigned.
- L-Glutamine [cytoplasm] + L-Threonine [extracellular space] + Sodium [extracellular space] → L-Glutamine [extracellular space] + L-Threonine [cytoplasm] + Sodium [cytoplasm]. L-threonine/L-glutamine Na-dependent exchange (Thr-L in), no gene assigned.
- L-Glutamine [extracellular space] + Sodium [extracellular space] → L-Glutamine [cytoplasm] + Sodium [cytoplasm]. L-glutamine reversible transport via sodium symport, no gene assigned.
- L-Glutamine [cytoplasm] + L-Threonine [extracellular space] ⇌ L-Glutamine [extracellular space] + L-Threonine [cytoplasm]. L-threonine/glycine reversible exchange, no gene assigned.
- L-Serine [extracellular space] + L-Threonine [cytoplasm] + Sodium [extracellular space] → L-Serine [cytoplasm] + L-Threonine [extracellular space] + Sodium [cytoplasm]. L-serine/L-threonine Na-dependent exchange (Ser-L in), no gene assigned.
- Glycine [cytoplasm] + L-Serine [extracellular space] ⇌ Glycine [extracellular space] + L-Serine [cytoplasm]. L-Serine/Glycine reversible exchange, no gene assigned.
- Glycine [extracellular space] + H+ [extracellular space] ⇌ Glycine [cytoplasm] + H+ [cytoplasm]. glycine reversible transport via proton symport, no gene assigned.
- H2O [cytoplasm] + ATP [cytoplasm] + 3 Glycine [cytoplasm] → ADP [cytoplasm] + Phosphate [cytoplasm] + 3 Glycine [extracellular space] + H+ [cytoplasm]. Glycine secretion via secretory vesicle (ATP driven), no gene assigned.
- Glycine [extracellular space] + Sodium [extracellular space] → Glycine [cytoplasm] + Sodium [cytoplasm]. glycine transport via sodium symport, no gene assigned.
- Glycine [cytoplasm] + L-Threonine [extracellular space] ⇌ Glycine [extracellular space] + L-Threonine [cytoplasm]. L-threonine/glycine reversible exchange, no gene assigned.
- L-Serine [cytoplasm] + L-Threonine [extracellular space] + Sodium [extracellular space] → L-Serine [extracellular space] + L-Threonine [cytoplasm] + Sodium [cytoplasm]. L-serine/L-threonine Na-dependent exchange (Thr-L in), no gene assigned.
- L-Lysine [cytoplasm] + L-Serine [extracellular space] + Sodium [extracellular space] → L-Lysine [extracellular space] + L-Serine [cytoplasm] + Sodium [cytoplasm]. Serine/Lysine Na-dependent exchange (Ser in), no gene assigned.
- L-Lysine [extracellular space] + Sodium [extracellular space] → L-Lysine [cytoplasm] + Sodium [cytoplasm]. L-lysine transport in via sodium symport, no gene assigned.
- L-Lysine [cytoplasm] + L-Arginine [extracellular space] → L-Lysine [extracellular space] + L-Arginine [cytoplasm]. Arginine/Lysine exchanger (Arg in), no gene assigned.
- L-Serine [extracellular space] + Sodium [extracellular space] → L-Serine [cytoplasm] + Sodium [cytoplasm]. L-serine via sodium symport, no gene assigned.
- L-Threonine [extracellular space] + Sodium [extracellular space] → L-Threonine [cytoplasm] + Sodium [cytoplasm]. L-threonine via sodium symport, no gene assigned.
- L-Asparagine [extracellular space] + Sodium [extracellular space] → L-Asparagine [cytoplasm] + Sodium [cytoplasm]. L-asparagine transport in via sodium symport, no gene assigned.
- L-Alanine [extracellular space] + Sodium [extracellular space] → L-Alanine [cytoplasm] + Sodium [cytoplasm]. Alanine-Sodium symporter, no gene assigned.
- H+ [extracellular space] + 4-Aminobutanoate [extracellular space] ⇌ H+ [cytoplasm] + 4-Aminobutanoate [cytoplasm]. 4-aminobutyrate reversible transport in via proton symport, no gene assigned.
- 4-Aminobutanoate [extracellular space] + 2 Sodium [extracellular space] ⇌ 4-Aminobutanoate [cytoplasm] + 2 Sodium [cytoplasm]. 4-aminobutyrate reversible transport in via sodium symport (1:2), no gene assigned.
- H2O [cytoplasm] + ATP [cytoplasm] + 3 4-Aminobutanoate [cytoplasm] → ADP [cytoplasm] + Phosphate [cytoplasm] + H+ [cytoplasm] + 3 4-Aminobutanoate [extracellular space]. GABA secretion via secretory vesicle (ATP driven), no gene assigned.
- L-Carnitine [extracellular space] ⇌ L-Carnitine [cytoplasm]. L-carnitine reversible transport, no gene assigned.
- H+ [extracellular space] + L-Carnitine [cytoplasm] → H+ [cytoplasm] + L-Carnitine [extracellular space]. L-carnitine outward transport (H+ antiport), no gene assigned.
- L-Carnitine [extracellular space] + Sodium [extracellular space] → L-Carnitine [cytoplasm] + Sodium [cytoplasm]. L-carnitine inward transport by Na+ symport, no gene assigned.
- 2 H2O [cytoplasm] + 2 ATP [cytoplasm] + 3 Dopamine [cytoplasm] → 2 ADP [cytoplasm] + 2 Phosphate [cytoplasm] + 2 H+ [cytoplasm] + 3 Dopamine [extracellular space]. Dopamine secretion via secretory vesicle (ATP driven), no gene assigned.
- 2 Sodium [extracellular space] + Dopamine [extracellular space] ⇌ 2 Sodium [cytoplasm] + Dopamine [cytoplasm]. Dopamine reversible transport in via sodium symport (1:2), no gene assigned.
- Dopamine [extracellular space] ⇌ Dopamine [cytoplasm]. Dopamine uniport, no gene assigned.
- 2 H2O [cytoplasm] + 2 ATP [cytoplasm] + 3 Hista c [cytoplasm] → 2 ADP [cytoplasm] + 2 Phosphate [cytoplasm] + 2 H+ [cytoplasm] + 3 Hista c [extracellular space]. Histamine secretion via secretory vesicle (ATP driven), no gene assigned.
- Hista c [extracellular space] ⇌ Hista c [cytoplasm]. Histamine uniport, no gene assigned.
- L-Leucine [extracellular space] + Sodium [extracellular space] → L-Leucine [cytoplasm] + Sodium [cytoplasm]. L-leucine transport in via sodium symport, no gene assigned.
- L-Leucine [extracellular space] ⇌ L-Leucine [cytoplasm]. L-leucine transport via diffusion (extracellular to cytosol), no gene assigned.
- L-Methionine [extracellular space] + L-Leucine [cytoplasm] → L-Methionine [cytoplasm] + L-Leucine [extracellular space]. Methionine/Leucine exchange (Met in), no gene assigned.
- 2 H2O [cytoplasm] + 2 ATP [cytoplasm] + 3 Nrpphr c [cytoplasm] → 2 ADP [cytoplasm] + 2 Phosphate [cytoplasm] + 2 H+ [cytoplasm] + 3 Nrpphr c [extracellular space]. Noradrenaline secretion via secretory vesicle (ATP driven), no gene assigned.
- Nrpphr c [extracellular space] + 2 Sodium [extracellular space] ⇌ Nrpphr c [cytoplasm] + 2 Sodium [cytoplasm]. Norepinephrine reversible transport in via sodium symport (1:2), no gene assigned.
- Nrpphr c [extracellular space] ⇌ Nrpphr c [cytoplasm]. Norepinephrine uniport, no gene assigned.